Carbon metabolism - Wolbachia endosymbiont of Aedes aegypti
KEGG pathway weg01200
Organism: Wolbachia endosymbiont of Aedes aegypti (Prokaryotes > Bacteria > Alphaproteobacteria > Wolbachia)
Projected from a reference pathway through KEGG orthologs, so not all of it need apply to this organism.
Class: Pathway map

Citrate cycle (TCA cycle, Krebs cycle) (module M00009, complete in this genome)
1. Acetyl-CoA + Oxaloacetate <=> Citrate. Citrate + CoA <=> Acetyl-CoA + H2O + Oxaloacetate (R00351, EC 2.3.3.1). Catalysed by citrate synthase: L0Z57_05710.
2. Citrate => Isocitrate. Citrate <=> cis-Aconitate + H2O (R01325, EC 4.2.1.3). Catalysed by aconitate hydratase: acnA (L0Z57_00505). Then: Isocitrate <=> cis-Aconitate + H2O (R01900, EC 4.2.1.3). Catalysed by aconitate hydratase: acnA. Alternatively: Citrate <=> Isocitrate (R01324, EC 4.2.1.3). Catalysed by aconitate hydratase: acnA.
3. Isocitrate => 2-Oxoglutarate. Isocitrate + NADP+ <=> Oxalosuccinate + NADPH + H+ (R01899, EC 1.1.1.42). Catalysed by isocitrate dehydrogenase: icd (L0Z57_03930). Then: Oxalosuccinate <=> 2-Oxoglutarate + CO2 (R00268, EC 1.1.1.42). Catalysed by isocitrate dehydrogenase: icd. Alternatively: Isocitrate + NADP+ <=> 2-Oxoglutarate + CO2 + NADPH + H+ (R00267, EC 1.1.1.42). Catalysed by isocitrate dehydrogenase: icd.
4. 2-Oxoglutarate + Enzyme N6-(lipoyl)lysine => [Dihydrolipoyllysine-residue succinyltransferase] S-succinyldihydrolipoyllysine. 2-Oxoglutarate + Thiamin diphosphate <=> 3-Carboxy-1-hydroxypropyl-ThPP + CO2 (R00621, EC 1.2.4.2). Catalysed by 2-oxoglutarate dehydrogenase E1 component: L0Z57_06490. Then: 3-Carboxy-1-hydroxypropyl-ThPP + Enzyme N6-(lipoyl)lysine <=> [Dihydrolipoyllysine-residue succinyltransferase] S-succinyldihydrolipoyllysine + Thiamin diphosphate (R03316, EC 1.2.4.2). Catalysed by 2-oxoglutarate dehydrogenase E1 component: L0Z57_06490. Alternatively: 2-Oxoglutarate + Enzyme N6-(lipoyl)lysine <=> [Dihydrolipoyllysine-residue succinyltransferase] S-succinyldihydrolipoyllysine + CO2 (R01700, EC 1.2.4.2). Catalysed by 2-oxoglutarate dehydrogenase E1 component: L0Z57_06490.
5. [Dihydrolipoyllysine-residue succinyltransferase] S-succinyldihydrolipoyllysine => Succinyl-CoA + Enzyme N6-(dihydrolipoyl)lysine. Succinyl-CoA + Enzyme N6-(dihydrolipoyl)lysine <=> CoA + [Dihydrolipoyllysine-residue succinyltransferase] S-succinyldihydrolipoyllysine (R02570, EC 2.3.1.61). Catalysed by 2-oxoglutarate dehydrogenase E2 component (dihydrolipoamide succinyltransferase): odhB (L0Z57_02695).
6. Enzyme N6-(dihydrolipoyl)lysine => Enzyme N6-(lipoyl)lysine. Enzyme N6-(dihydrolipoyl)lysine + NAD+ <=> Enzyme N6-(lipoyl)lysine + NADH + H+ (R07618, EC 1.8.1.4). Catalysed by dihydrolipoyl dehydrogenase: lpdA (L0Z57_01605), lpdA (L0Z57_03735).
7. Succinyl-CoA <=> Succinate. ATP + Succinate + CoA <=> ADP + Orthophosphate + Succinyl-CoA (R00405, EC 6.2.1.5). Catalysed by succinyl-CoA synthetase alpha subunit: sucD (L0Z57_06000); succinyl-CoA synthetase beta subunit: sucC (L0Z57_06005).
8. Succinate <=> Fumarate. Quinone + Succinate <=> Hydroquinone + Fumarate (R02164, EC 1.3.5.1). Catalysed by succinate dehydrogenase flavoprotein subunit: sdhA (L0Z57_02170); succinate dehydrogenase iron-sulfur subunit: L0Z57_03615; succinate dehydrogenase cytochrome b subunit: sdhC (L0Z57_06070); succinate dehydrogenase membrane anchor subunit: sdhD (L0Z57_06075).
9. Fumarate <=> (S)-Malate. (S)-Malate <=> Fumarate + H2O (R01082, EC 4.2.1.2). Catalysed by fumarate hydratase, class II: fumC (L0Z57_02430).
10. (S)-Malate <=> Oxaloacetate. (S)-Malate + NAD+ <=> Oxaloacetate + NADH + H+ (R00342, EC 1.1.1.37). Catalysed by malate dehydrogenase: mdh (L0Z57_05575).

CAM (Crassulacean acid metabolism), light (module M00169, complete in this genome)
1. (S)-Malate <=> Pyruvate + CO2. (S)-Malate + NADP+ <=> Pyruvate + CO2 + NADPH + H+ (R00216, EC 1.1.1.40). Catalysed by malate dehydrogenase (oxaloacetate-decarboxylating)(NADP+): L0Z57_02410.
2. Pyruvate => Phosphoenolpyruvate. ATP + Pyruvate + Orthophosphate <=> AMP + Phosphoenolpyruvate + Diphosphate (R00206, EC 2.7.9.1). Catalysed by pyruvate, orthophosphate dikinase: ppdK (L0Z57_03435).

Reductive pentose phosphate cycle (Calvin cycle) (module M00165, partly present)
1. CO2 + D-Ribulose 1,5-bisphosphate => 3-Phospho-D-glycerate. Reaction R00024. No gene is listed for this step.
2. 3-Phospho-D-glycerate <=> 3-Phospho-D-glyceroyl phosphate. ATP + 3-Phospho-D-glycerate <=> ADP + 3-Phospho-D-glyceroyl phosphate (R01512, EC 2.7.2.3). Catalysed by phosphoglycerate kinase: L0Z57_05790.
3. 3-Phospho-D-glyceroyl phosphate <=> D-Glyceraldehyde 3-phosphate. D-Glyceraldehyde 3-phosphate + Orthophosphate + NAD+ <=> 3-Phospho-D-glyceroyl phosphate + NADH + H+ (R01061, EC 1.2.1.12). Catalysed by glyceraldehyde 3-phosphate dehydrogenase (phosphorylating): L0Z57_02235.
4. D-Glyceraldehyde 3-phosphate <=> Glycerone phosphate (R01015, EC 5.3.1.1). Catalysed by triosephosphate isomerase (TIM): L0Z57_00450.
5. D-Glyceraldehyde 3-phosphate + Glycerone phosphate <=> D-Fructose 1,6-bisphosphate. D-Fructose 1,6-bisphosphate <=> Glycerone phosphate + D-Glyceraldehyde 3-phosphate (R01068, EC 4.1.2.13). Catalysed by fructose-bisphosphate aldolase, class I: L0Z57_06150.
6. D-Fructose 1,6-bisphosphate => D-Fructose 6-phosphate. D-Fructose 1,6-bisphosphate + H2O <=> D-Fructose 6-phosphate + Orthophosphate (R00762, EC 3.1.3.11). Catalysed by fructose-1,6-bisphosphatase II: glpX (L0Z57_03420).
7. D-Fructose 6-phosphate + D-Glyceraldehyde 3-phosphate <=> D-Erythrose 4-phosphate + D-Xylulose 5-phosphate (R01067, EC 2.2.1.1). Catalysed by transketolase: tkt (L0Z57_01940).
8. D-Erythrose 4-phosphate + Glycerone phosphate => Sedoheptulose 1,7-bisphosphate. Sedoheptulose 1,7-bisphosphate <=> Glycerone phosphate + D-Erythrose 4-phosphate (R01829, EC 4.1.2.13). Catalysed by fructose-bisphosphate aldolase, class I: L0Z57_06150.
9. From the product of step 7: D-Erythrose 4-phosphate + D-Fructose 6-phosphate <=> Sedoheptulose 7-phosphate + D-Glyceraldehyde 3-phosphate. Sedoheptulose 7-phosphate + D-Glyceraldehyde 3-phosphate <=> D-Erythrose 4-phosphate + D-Fructose 6-phosphate (R08575, EC 2.2.1.2). Catalysed by transaldolase: fsa (L0Z57_02730).
10. From the product of step 8: Sedoheptulose 1,7-bisphosphate => Sedoheptulose 7-phosphate. Reaction R01845. No gene is listed for this step.
11. Sedoheptulose 7-phosphate + D-Glyceraldehyde 3-phosphate <=> D-Ribose 5-phosphate + D-Xylulose 5-phosphate (R01641, EC 2.2.1.1). Catalysed by transketolase: tkt.
12. D-Ribose 5-phosphate <=> D-Ribulose 5-phosphate. Reaction R01056. No gene is listed for this step.
13. From the product of step 11: D-Xylulose 5-phosphate <=> D-Ribulose 5-phosphate. D-Ribulose 5-phosphate <=> D-Xylulose 5-phosphate (R01529, EC 5.1.3.1). Catalysed by ribulose-phosphate 3-epimerase: rpe (L0Z57_03540).
14. D-Ribulose 5-phosphate => D-Ribulose 1,5-bisphosphate. Reaction R01523. No gene is listed for this step.

Glycolysis (Embden-Meyerhof pathway), glucose => pyruvate (module M00001, partly present)
1. alpha-D-Glucose => alpha-D-Glucose 6-phosphate. Reaction R01786 or R02189 or R09085. No gene is listed for this step.
2. alpha-D-Glucose 6-phosphate <=> D-Fructose 6-phosphate. Reaction R13199. No gene is listed for this step.
3. D-Fructose 6-phosphate => D-Fructose 1,6-bisphosphate. Reaction R00756 or R05805. No gene is listed for this step.
4. D-Fructose 1,6-bisphosphate <=> Glycerone phosphate + D-Glyceraldehyde 3-phosphate. Reaction R01068 (L0Z57_06150), as in step 5 of module M00165.
5. Glycerone phosphate <=> D-Glyceraldehyde 3-phosphate. Reaction R01015 (L0Z57_00450), as in step 4 of module M00165.
6. D-Glyceraldehyde 3-phosphate <=> 3-Phospho-D-glyceroyl phosphate. Reaction R01061 (L0Z57_02235), as in step 3 of module M00165.
7. 3-Phospho-D-glyceroyl phosphate <=> 3-Phospho-D-glycerate. Reaction R01512 (L0Z57_05790), as in step 2 of module M00165.
8. 3-Phospho-D-glycerate <=> 2-Phospho-D-glycerate. 2-Phospho-D-glycerate <=> 3-Phospho-D-glycerate (R01518, EC 5.4.2.12). Catalysed by 2,3-bisphosphoglycerate-independent phosphoglycerate mutase: gpmI (L0Z57_04290).
9. 2-Phospho-D-glycerate <=> Phosphoenolpyruvate. 2-Phospho-D-glycerate <=> Phosphoenolpyruvate + H2O (R00658, EC 4.2.1.11). Catalysed by enolase 1/2/3: eno (L0Z57_02445).
10. Phosphoenolpyruvate => Pyruvate. Reaction R00200. No gene is listed for this step.

Further reactions
Propanoyl-CoA => (S)-Methylmalonyl-CoA. ATP + Propanoyl-CoA + HCO3- <=> ADP + Orthophosphate + (S)-Methylmalonyl-CoA (R01859, EC 6.4.1.3). Catalysed by propionyl-CoA carboxylase alpha subunit: L0Z57_02155; propionyl-CoA carboxylase beta subunit: L0Z57_05730.
Glycine => L-Serine. 5,10-Methylenetetrahydrofolate + Glycine + H2O <=> Tetrahydrofolate + L-Serine (R00945, EC 2.1.2.1). Catalysed by glycine hydroxymethyltransferase: L0Z57_05160.
Glycine => Ammonia. Glycine + Tetrahydrofolate + NAD+ <=> 5,10-Methylenetetrahydrofolate + Ammonia + CO2 + NADH + H+ (R01221, EC 1.4.1.27). Catalysed by dihydrolipoyl dehydrogenase: lpdA.
10-Formyltetrahydrofolate => 5,10-Methenyltetrahydrofolate. 5,10-Methenyltetrahydrofolate + H2O <=> 10-Formyltetrahydrofolate + H+ (R01655, EC 3.5.4.9). Catalysed by methylenetetrahydrofolate dehydrogenase (NADP+) / methenyltetrahydrofolate cyclohydrolase: folD (L0Z57_02755).
5,10-Methenyltetrahydrofolate => 5,10-Methylenetetrahydrofolate. 5,10-Methylenetetrahydrofolate + NADP+ <=> 5,10-Methenyltetrahydrofolate + NADPH (R01220, EC 1.5.1.5). Catalysed by methylenetetrahydrofolate dehydrogenase (NADP+) / methenyltetrahydrofolate cyclohydrolase: folD.
Dihydrolipoylprotein => Lipoylprotein. Dihydrolipoylprotein + NAD+ <=> Lipoylprotein + NADH + H+ (R03815, EC 1.8.1.4). Catalysed by dihydrolipoyl dehydrogenase: lpdA.
D-Ribose 5-phosphate <=> 5-Phospho-alpha-D-ribose 1-diphosphate. ATP + D-Ribose 5-phosphate <=> AMP + 5-Phospho-alpha-D-ribose 1-diphosphate (R01049, EC 2.7.6.1). Catalysed by ribose-phosphate pyrophosphokinase: L0Z57_00175.
(Z)-But-2-ene-1,2,3-tricarboxylate <=> (2S,3R)-3-Hydroxybutane-1,2,3-tricarboxylate. (2S,3R)-3-Hydroxybutane-1,2,3-tricarboxylate <=> (Z)-But-2-ene-1,2,3-tricarboxylate + H2O (R04425, EC 4.2.1.99). Catalysed by aconitate hydratase A / 2-methylisocitrate dehydratase: acnA.
Pyruvate => Acetyl-CoA. Pyruvate + CoA + NAD+ <=> Acetyl-CoA + CO2 + NADH + H+ (R00209, EC 1.2.1.104). Catalysed by pyruvate dehydrogenase E1 component subunit alpha: pdhA (L0Z57_02075); pyruvate dehydrogenase E1 component subunit beta: L0Z57_02350; dihydrolipoyl dehydrogenase: lpdA; pyruvate dehydrogenase E2 component (dihydrolipoyllysine-residue acetyltransferase): L0Z57_05835.
2-Oxoglutarate => Succinyl-CoA. 2-Oxoglutarate + CoA + NAD+ <=> Succinyl-CoA + CO2 + NADH + H+ (R08549, EC 1.2.1.105). Catalysed by 2-oxoglutarate dehydrogenase E1 component: L0Z57_06490; dihydrolipoyl dehydrogenase: lpdA; 2-oxoglutarate dehydrogenase E2 component (dihydrolipoamide succinyltransferase): odhB.

Modules complete in this genome
Citrate cycle, first carbon oxidation, oxaloacetate => 2-oxoglutarate (M00010)
Citrate cycle, second carbon oxidation, 2-oxoglutarate => oxaloacetate (M00011)
PRPP biosynthesis, ribose-5P => PRPP (M00005)
Citrate cycle (TCA cycle, Krebs cycle) (M00009)
Pyruvate oxidation, pyruvate => acetyl-CoA (M00307)
CAM (Crassulacean acid metabolism), light (M00169)
